One subsystem of AGORA2 Enterococcus faecalis M7, a genome-scale metabolic model of Enterococcus faecalis M7, version 2.01: 6 reactions and 13 genes.

- 3,4-Dihydroxymandelaldehyde + H+ + NADH <-> 3,4-Dihydroxyphenylethyleneglycol + NAD+ in the cytosol. 3, 4-Dihydroxyphenylethyleneglycol:NAD+ Oxidoreductase (EC 1.1.1.1), encoded by WP_002359028.1 or EFM7_RS12660 or EFM7_RS05640 or WP_002413867.1 or WP_002382342.1 or EFM7_RS08435. Rhea 31150; KEGG R04880; MetaNetX MNXR94833.
- L-dopa + H+ -> CO2 + Dopamine in the cytosol. 3-Hydroxy-L-Tyrosine Carboxy-Lyase (EC 4.1.1.28), encoded by 1111677.3.2327.peg. MetaNetX MNXR94896.
- NAD+ + Prephenate -> 3-(4-hydroxyphenyl)pyruvate + CO2 + NADH in the cytosol. prephenate dehydrogenase (EC 1.3.1.12), encoded by 1111677.3.2048_15.peg. MetaNetX MNXR4402.
- 2-Oxoglutarate + L-tyrosine <-> 3-(4-hydroxyphenyl)pyruvate + L-glutamate in the cytosol. Tyrosine Transaminase (EC 2.6.1.1, 2.6.1.5, 2.6.1.57, 2.6.1.9), encoded by 1111677.3.1558_21.peg or 1111677.3.2567_21.peg or 1111677.3.413_21.peg. KEGG R00734; MetaNetX MNXR105000.
- NADP+ + Prephenate -> 3-(4-hydroxyphenyl)pyruvate + CO2 + NADPH in the cytosol. PrephenateNADP+ oxidoreductase(decarboxylating) (EC 1.3.1.13), encoded by EFM7_RS13680 or WP_002357581.1. MetaNetX MNXR4403.
- H+ + L-tyrosine -> CO2 + Tyramine in the cytosol. L-Tyrosine Carboxy-Lyase (EC 4.1.1.25, 4.1.1.28), encoded by 1111677.3.2327.peg. KEGG R00736; MetaNetX MNXR104990.

Genes: WP_002359028.1, EFM7_RS12660, EFM7_RS05640, WP_002413867.1, WP_002382342.1, EFM7_RS08435, 1111677.3.2327.peg, 1111677.3.2048_15.peg, EFM7_RS13680, WP_002357581.1, 1111677.3.1558_21.peg, 1111677.3.2567_21.peg, 1111677.3.413_21.peg

Subsystem: Tyrosine metabolism